Metabolic pathways - Pseudomonas simiae PICF7 (part 4 of 6)
KEGG pathway pff01100
Organism: Pseudomonas simiae PICF7 (Prokaryotes > Bacteria > other Gammaproteobacteria > Pseudomonas)
The steps and any description are KEGG's general ones. This genome's genes are matched to them by orthology.
Only part of this genome's gene assignments is listed here.

Further reactions:
(25R)-3alpha,7alpha,12alpha-Trihydroxy-5beta-cholestan-26-oyl-CoA <=> (25S)-3alpha,7alpha,12alpha-Trihydroxy-5beta-cholestan-26-oyl-CoA (R08734, EC 5.1.99.4). Catalysed by alpha-methylacyl-CoA racemase: PFLUOLIPICF720185.
(25R)-3alpha,7alpha-Dihydroxy-5beta-cholestanoyl-CoA <=> (25S)-3alpha,7alpha-Dihydroxy-5beta-cholestanoyl-CoA (R08739, EC 5.1.99.4). Catalysed by alpha-methylacyl-CoA racemase: PFLUOLIPICF720185.
Acetyl-CoA <=> Malonyl-CoA. ATP + Acetyl-CoA + HCO3- <=> ADP + Orthophosphate + Malonyl-CoA (R00742, EC 6.4.1.2). Catalysed by acetyl-CoA carboxylase, biotin carboxylase subunit: PFLUOLIPICF705285; acetyl-CoA carboxylase carboxyl transferase subunit alpha: PFLUOLIPICF701945; acetyl-CoA carboxylase carboxyl transferase subunit beta: PFLUOLIPICF717785; acetyl-CoA carboxylase biotin carboxyl carrier protein: PFLUOLIPICF705280.
3-Oxopropanoate <=> 3-Hydroxypropanoate. 3-Hydroxypropanoate + NADP+ <=> 3-Oxopropanoate + NADPH + H+ (R09289, EC 1.1.1.-). Catalysed by 3-hydroxy acid dehydrogenase / malonic semialdehyde reductase: PFLUOLIPICF705570.
3-Hydroxypropionyl-CoA <=> Propenoyl-CoA. 3-Hydroxypropionyl-CoA <=> Propenoyl-CoA + H2O (R03045, EC 4.2.1.17). Catalysed by enoyl-CoA hydratase: PFLUOLIPICF722820; 3-hydroxyacyl-CoA dehydrogenase / enoyl-CoA hydratase / 3-hydroxybutyryl-CoA epimerase: PFLUOLIPICF715335; 3-hydroxyacyl-CoA dehydrogenase / enoyl-CoA hydratase / 3-hydroxybutyryl-CoA epimerase / enoyl-CoA isomerase: fadB.
(S)-Methylmalonyl-CoA <=> (R)-Methylmalonyl-CoA. (R)-Methylmalonyl-CoA <=> (S)-Methylmalonyl-CoA (R02765, EC 5.1.99.1). Catalysed by methylmalonyl-CoA/ethylmalonyl-CoA epimerase: PFLUOLIPICF717530.
(3S)-Citramalyl-CoA <=> Acetyl-CoA + Pyruvate (R00237, EC 4.1.3.25). Catalysed by (S)-citramalyl-CoA lyase: PFLUOLIPICF721670.
OPC8-CoA <=> trans-2-Enoyl-OPC8-CoA. OPC8-CoA + FAD <=> trans-2-Enoyl-OPC8-CoA + FADH2 (R07888, EC 1.3.3.6). Catalysed by acyl-CoA oxidase: PFLUOLIPICF710710.
3-Oxo-OPC8-CoA <=> OPC6-CoA. OPC6-CoA + Acetyl-CoA <=> CoA + 3-Oxo-OPC8-CoA (R07891, EC 2.3.1.16). Catalysed by acetyl-CoA acyltransferase: PFLUOLIPICF717125.
OPC6-CoA <=> trans-2-Enoyl-OPC6-CoA. OPC6-CoA + FAD <=> trans-2-Enoyl-OPC6-CoA + FADH2 (R07892, EC 1.3.3.6). Catalysed by acyl-CoA oxidase: PFLUOLIPICF710710.
3-Oxo-OPC6-CoA <=> OPC4-CoA. OPC4-CoA + Acetyl-CoA <=> CoA + 3-Oxo-OPC6-CoA (R07895, EC 2.3.1.16). Catalysed by acetyl-CoA acyltransferase: PFLUOLIPICF717125.
OPC4-CoA <=> trans-2-Enoyl-OPC4-CoA. OPC4-CoA + FAD <=> trans-2-Enoyl-OPC4-CoA + FADH2 (R07896, EC 1.3.3.6). Catalysed by acyl-CoA oxidase: PFLUOLIPICF710710.
3-Oxo-OPC4-CoA <=> (+)-7-Isojasmonic acid CoA. (+)-7-Isojasmonic acid CoA + Acetyl-CoA <=> CoA + 3-Oxo-OPC4-CoA (R07899, EC 2.3.1.16). Catalysed by acetyl-CoA acyltransferase: PFLUOLIPICF717125.
Pyruvate <=> Phosphoenolpyruvate. ATP + Pyruvate + H2O <=> AMP + Phosphoenolpyruvate + Orthophosphate (R00199, EC 2.7.9.2). Catalysed by pyruvate, water dikinase: PFLUOLIPICF715535.
Pyruvate <=> Oxaloacetate. ATP + Pyruvate + HCO3- <=> ADP + Orthophosphate + Oxaloacetate (R00344, EC 6.4.1.1). Catalysed by pyruvate carboxylase subunit A: PFLUOLIPICF708580.
(2S)-Ethylmalonyl-CoA <=> (2R)-Ethylmalonyl-CoA (R09979, EC 5.1.99.1). Catalysed by methylmalonyl-CoA/ethylmalonyl-CoA epimerase: PFLUOLIPICF717530.
2-Oxoglutarate <=> L-Glutamate. L-Glutamate + NADP+ + H2O <=> 2-Oxoglutarate + Ammonia + NADPH + H+ (R00248, EC 1.4.1.13). Catalysed by glutamate synthase (NADPH) large chain: gltB (PFLUOLIPICF706240).
3-Phospho-D-glyceroyl phosphate <=> D-Glyceraldehyde 3-phosphate. D-Glyceraldehyde 3-phosphate + Orthophosphate + NAD+ <=> 3-Phospho-D-glyceroyl phosphate + NADH + H+ (R01061, EC 1.2.1.12). Catalysed by glyceraldehyde 3-phosphate dehydrogenase (phosphorylating): PFLUOLIPICF700560.
D-Fructose 6-phosphate + D-Glyceraldehyde 3-phosphate <=> D-Erythrose 4-phosphate + D-Xylulose 5-phosphate (R01067, EC 2.2.1.1). Catalysed by transketolase: PFLUOLIPICF710345, PFLUOLIPICF723485.
Sedoheptulose 7-phosphate + D-Glyceraldehyde 3-phosphate <=> D-Ribose 5-phosphate + D-Xylulose 5-phosphate (R01641, EC 2.2.1.1). Catalysed by transketolase: PFLUOLIPICF710345, PFLUOLIPICF723485.
7,8-Dihydroneopterin 3'-triphosphate <=> 7,8-Dihydroneopterin. 7,8-Dihydroneopterin 3'-triphosphate + 3 H2O <=> 7,8-Dihydroneopterin + 3 Orthophosphate (R04620, EC 3.1.3.1). Catalysed by alkaline phosphatase D: PFLUOLIPICF727695.
7,8-Dihydroneopterin <=> 6-(Hydroxymethyl)-7,8-dihydropterin. 7,8-Dihydroneopterin <=> Glycolaldehyde + 6-(Hydroxymethyl)-7,8-dihydropterin (R03504, EC 4.1.2.25). Catalysed by 7,8-dihydroneopterin aldolase/epimerase/oxygenase: folB (PFLUOLIPICF710935).
6-(Hydroxymethyl)-7,8-dihydropterin <=> Dihydropteroate. 6-(Hydroxymethyl)-7,8-dihydropterin + 4-Aminobenzoate <=> Dihydropteroate + H2O (R03066, EC 2.5.1.15). Catalysed by dihydropteroate synthase: folP (PFLUOLIPICF712440).
6-Hydroxymethyl-7,8-dihydropterin diphosphate <=> Dihydropteroate. 6-Hydroxymethyl-7,8-dihydropterin diphosphate + 4-Aminobenzoate <=> Diphosphate + Dihydropteroate (R03067, EC 2.5.1.15). Catalysed by dihydropteroate synthase: folP.
S-Methyl-5-thio-D-ribose 1-phosphate <=> S-Methyl-5-thio-D-ribulose 1-phosphate (R04420, EC 5.3.1.23). Catalysed by methylthioribose-1-phosphate isomerase: PFLUOLIPICF700270.
2-Hydroxy-3-keto-5-methylthiopentenyl-1-phosphate <=> 1,2-Dihydroxy-5-(methylthio)pent-1-en-3-one. 2-Hydroxy-3-keto-5-methylthiopentenyl-1-phosphate + H2O <=> 1,2-Dihydroxy-5-(methylthio)pent-1-en-3-one + Orthophosphate (R07394, EC 3.1.3.87). Catalysed by 2-hydroxy-3-keto-5-methylthiopentenyl-1-phosphate phosphatase: PFLUOLIPICF702730.
4-Methylthio-2-oxobutanoic acid <=> L-Methionine. 4-Methylthio-2-oxobutanoic acid + L-Glutamate <=> L-Methionine + 2-Oxoglutarate (R07396, EC 2.6.1.57). Catalysed by aromatic-amino-acid transaminase: PFLUOLIPICF717660.
trans-Anhydromevalonate 5-phosphate <=> Isopentenyl phosphate. trans-Anhydromevalonate 5-phosphate <=> Isopentenyl phosphate + CO2 (R12895, EC 4.1.1.126). Catalysed by flavin prenyltransferase: PFLUOLIPICF711680.
Pyruvate <=> (S)-2-Acetolactate. (S)-2-Acetolactate + CO2 <=> 2 Pyruvate (R00226, EC 2.2.1.6). Catalysed by acetolactate synthase I/II/III large subunit: PFLUOLIPICF700155, PFLUOLIPICF700910, PFLUOLIPICF712640, PFLUOLIPICF724075; acetolactate synthase I/III small subunit: PFLUOLIPICF712645.
2-Oxobutanoate <=> (S)-2-Aceto-2-hydroxybutanoate. Pyruvate + 2-Oxobutanoate <=> (S)-2-Aceto-2-hydroxybutanoate + CO2 (R08648, EC 2.2.1.6). Catalysed by acetolactate synthase I/II/III large subunit: PFLUOLIPICF700155, PFLUOLIPICF700910, PFLUOLIPICF712640, PFLUOLIPICF724075; acetolactate synthase I/III small subunit: PFLUOLIPICF712645.
3-Phospho-D-glycerate <=> 2-Phospho-D-glycerate. 2-Phospho-D-glycerate <=> 3-Phospho-D-glycerate (R01518, EC 5.4.2.12). Catalysed by 2,3-bisphosphoglycerate-independent phosphoglycerate mutase: PFLUOLIPICF706635.
Chorismate <=> Isochorismate (R01717, EC 5.4.4.2). Catalysed by salicylate biosynthesis isochorismate synthase: PFLUOLIPICF724190.
1,4-Dihydroxy-2-naphthoyl-CoA <=> 1,4-Dihydroxy-2-naphthoate. 1,4-Dihydroxy-2-naphthoyl-CoA + H2O <=> 1,4-Dihydroxy-2-naphthoate + CoA (R07262, EC 3.1.2.28). Catalysed by 1,4-dihydroxy-2-naphthoyl-CoA hydrolase: PFLUOLIPICF727840.
5-Phospho-alpha-D-ribose 1-diphosphate <=> 1-(5-Phospho-D-ribosyl)-ATP. 1-(5-Phospho-D-ribosyl)-ATP + Diphosphate <=> ATP + 5-Phospho-alpha-D-ribose 1-diphosphate (R01071, EC 2.4.2.17). Catalysed by ATP phosphoribosyltransferase: hisG (PFLUOLIPICF703820); ATP phosphoribosyltransferase regulatory subunit: hisZ (PFLUOLIPICF705730).
Phosphoribosyl-AMP <=> 5-(5-Phospho-D-ribosylaminoformimino)-1-(5-phosphoribosyl)-imidazole-4-carboxamide. Phosphoribosyl-AMP + H2O <=> 5-(5-Phospho-D-ribosylaminoformimino)-1-(5-phosphoribosyl)-imidazole-4-carboxamide (R04037, EC 3.5.4.19). Catalysed by phosphoribosyl-AMP cyclohydrolase: hisI (PFLUOLIPICF706385).
N-(5'-Phospho-D-1'-ribulosylformimino)-5-amino-1-(5''-phospho-D-ribosyl)-4-imidazolecarboxamide <=> D-erythro-1-(Imidazol-4-yl)glycerol 3-phosphate. N-(5'-Phospho-D-1'-ribulosylformimino)-5-amino-1-(5''-phospho-D-ribosyl)-4-imidazolecarboxamide + L-Glutamine <=> D-erythro-1-(Imidazol-4-yl)glycerol 3-phosphate + 1-(5'-Phosphoribosyl)-5-amino-4-imidazolecarboxamide + L-Glutamate (R04558, EC 4.3.2.10). Catalysed by imidazole glycerol-phosphate synthase subunit HisH: hisH (PFLUOLIPICF706675).
D-erythro-1-(Imidazol-4-yl)glycerol 3-phosphate <=> 3-(Imidazol-4-yl)-2-oxopropyl phosphate. D-erythro-1-(Imidazol-4-yl)glycerol 3-phosphate <=> 3-(Imidazol-4-yl)-2-oxopropyl phosphate + H2O (R03457, EC 4.2.1.19). Catalysed by imidazoleglycerol-phosphate dehydratase: hisB (PFLUOLIPICF706680).
Hydroxypyruvate <=> D-Glycerate. D-Glycerate + NAD+ <=> Hydroxypyruvate + NADH + H+ (R01388, EC 1.1.1.29, 1.1.1.81). Catalysed by glycerate dehydrogenase: PFLUOLIPICF703705; glyoxylate/hydroxypyruvate/2-ketogluconate reductase: PFLUOLIPICF703505.
D-Glycerate <=> 2-Phospho-D-glycerate. D-Glycerate + ATP <=> 2-Phospho-D-glycerate + ADP (R08572, EC 2.7.1.165). Catalysed by glycerate 2-kinase: PFLUOLIPICF722695.
beta-D-Glucose 6-phosphate <=> D-Glucono-1,5-lactone 6-phosphate. beta-D-Glucose 6-phosphate + NAD+ <=> D-Glucono-1,5-lactone 6-phosphate + NADH + H+ (R10907, EC 1.1.1.363). Catalysed by glucose-6-phosphate 1-dehydrogenase: PFLUOLIPICF714440, PFLUOLIPICF724940.
alpha-D-Glucose 6-phosphate <=> beta-D-Glucose 6-phosphate (R02739, EC 5.1.3.15). Catalysed by glucose-6-phosphate 1-epimerase: PFLUOLIPICF708685.
Hydroxypyruvate <=> D-Glycerate. D-Glycerate + NADP+ <=> Hydroxypyruvate + NADPH + H+ (R01392, EC 1.1.1.79, 1.1.1.81). Catalysed by glyoxylate/hydroxypyruvate/2-ketogluconate reductase: PFLUOLIPICF703505.
Uridine <=> alpha-D-Ribose 1-phosphate. Uridine + Orthophosphate <=> Uracil + alpha-D-Ribose 1-phosphate (R01876, EC 2.4.2.2). Catalysed by purine/pyrimidine-nucleoside phosphorylase: PFLUOLIPICF716730.
D-Ribulose 1-phosphate <=> Glycerone phosphate. D-Ribulose 1-phosphate <=> Glycerone phosphate + Glycolaldehyde (R12696, EC 4.1.2.17). Catalysed by L-fuculose-phosphate aldolase: PFLUOLIPICF701305.
Thiamin monophosphate <=> Thiamin diphosphate. ATP + Thiamin monophosphate <=> ADP + Thiamin diphosphate (R00617, EC 2.7.4.16). Catalysed by thiamine-monophosphate kinase: PFLUOLIPICF711565.
Demethylmenaquinol <=> Menaquinol. Demethylmenaquinol + S-Adenosyl-L-methionine <=> Menaquinol + S-Adenosyl-L-homocysteine (R09736, EC 2.1.1.163). Catalysed by demethylmenaquinone methyltransferase / 2-methoxy-6-polyprenyl-1,4-benzoquinol methylase: ubiE.
LL-2,6-Diaminoheptanedioate <=> meso-2,6-Diaminoheptanedioate (R02735, EC 5.1.1.7). Catalysed by diaminopimelate epimerase: dapF (PFLUOLIPICF709200).
D-Xylulose <=> D-Xylulose 5-phosphate. ATP + D-Xylulose <=> ADP + D-Xylulose 5-phosphate (R01639, EC 2.7.1.17). Catalysed by xylulokinase: PFLUOLIPICF723050.
N-Succinyl-2-L-amino-6-oxoheptanedioate <=> N-Succinyl-LL-2,6-diaminoheptanedioate. N-Succinyl-LL-2,6-diaminoheptanedioate + 2-Oxoglutarate <=> N-Succinyl-2-L-amino-6-oxoheptanedioate + L-Glutamate (R04475, EC 2.6.1.17). Catalysed by acetylornithine/N-succinyldiaminopimelate aminotransferase: PFLUOLIPICF700355.
N-Succinyl-LL-2,6-diaminoheptanedioate <=> LL-2,6-Diaminoheptanedioate. N-Succinyl-LL-2,6-diaminoheptanedioate + H2O <=> Succinate + LL-2,6-Diaminoheptanedioate (R02734, EC 3.5.1.18). Catalysed by succinyl-diaminopimelate desuccinylase: PFLUOLIPICF702080.
L-Homoserine <=> O-Succinyl-L-homoserine. Succinyl-CoA + L-Homoserine <=> CoA + O-Succinyl-L-homoserine (R01777, EC 2.3.1.46). Catalysed by homoserine O-acetyltransferase/O-succinyltransferase: metX (PFLUOLIPICF710045).
L-Homoserine <=> O-Phospho-L-homoserine. ATP + L-Homoserine <=> ADP + O-Phospho-L-homoserine (R01771, EC 2.7.1.39). Catalysed by phosphoserine / homoserine phosphotransferase: thrH (PFLUOLIPICF715435).
L-Cystathionine <=> L-Homocysteine. L-Cystathionine + H2O <=> L-Homocysteine + Ammonia + Pyruvate (R01286, EC 4.4.1.13). Catalysed by cysteine-S-conjugate beta-lyase: PFLUOLIPICF724430.
L-Homocysteine <=> L-Methionine. 5-Methyltetrahydrofolate + L-Homocysteine <=> Tetrahydrofolate + L-Methionine (R00946, EC 2.1.1.13). Catalysed by 5-methyltetrahydrofolate--homocysteine methyltransferase: metH (PFLUOLIPICF725080).
L-Homocysteine <=> L-Methionine. 5-Methyltetrahydropteroyltri-L-glutamate + L-Homocysteine <=> Tetrahydropteroyltri-L-glutamate + L-Methionine (R04405, EC 2.1.1.14). Catalysed by 5-methyltetrahydropteroyltriglutamate--homocysteine methyltransferase: PFLUOLIPICF717575.
trans-Cinnamate <=> cis-3-(3-Carboxyethenyl)-3,5-cyclohexadiene-1,2-diol. trans-Cinnamate + Oxygen + NADH + H+ <=> cis-3-(3-Carboxyethenyl)-3,5-cyclohexadiene-1,2-diol + NAD+ (R06783, EC 1.14.12.19). Catalysed by 3-phenylpropionate/trans-cinnamate dioxygenase ferredoxin reductase component: PFLUOLIPICF726295.
2-(1,2-Epoxy-1,2-dihydrophenyl)acetyl-CoA <=> 2-Oxepin-2(3H)-ylideneacetyl-CoA (R09837, EC 5.3.3.18). Catalysed by 2-(1,2-epoxy-1,2-dihydrophenyl)acetyl-CoA isomerase: PFLUOLIPICF726680.
3-Oxo-5,6-dehydrosuberyl-CoA <=> 5-Carboxy-2-pentenoyl-CoA. 3-Oxo-5,6-dehydrosuberyl-CoA + CoA <=> 5-Carboxy-2-pentenoyl-CoA + Acetyl-CoA (R09839, EC 2.3.1.223). Catalysed by 2-(1,2-epoxy-1,2-dihydrophenyl)acetyl-CoA isomerase: PFLUOLIPICF726680.
5-Carboxy-2-pentenoyl-CoA <=> (3S)-3-Hydroxyadipyl-CoA. 5-Carboxy-2-pentenoyl-CoA + H2O <=> (3S)-3-Hydroxyadipyl-CoA (R06942, EC 4.2.1.17). Catalysed by enoyl-CoA hydratase: PFLUOLIPICF722820; 3-hydroxyacyl-CoA dehydrogenase / enoyl-CoA hydratase / 3-hydroxybutyryl-CoA epimerase: PFLUOLIPICF715335; 3-hydroxyacyl-CoA dehydrogenase / enoyl-CoA hydratase / 3-hydroxybutyryl-CoA epimerase / enoyl-CoA isomerase: fadB.
(3S)-3-Hydroxyadipyl-CoA <=> 3-Oxoadipyl-CoA. (3S)-3-Hydroxyadipyl-CoA + NAD+ <=> 3-Oxoadipyl-CoA + NADH + H+ (R06941, EC 1.1.1.35). Catalysed by 3-hydroxyacyl-CoA dehydrogenase / enoyl-CoA hydratase / 3-hydroxybutyryl-CoA epimerase: PFLUOLIPICF715335; 3-hydroxyacyl-CoA dehydrogenase / enoyl-CoA hydratase / 3-hydroxybutyryl-CoA epimerase / enoyl-CoA isomerase: fadB.
3-Oxoadipyl-CoA <=> Succinyl-CoA. Succinyl-CoA + Acetyl-CoA <=> CoA + 3-Oxoadipyl-CoA (R00829, EC 2.3.1.16). Catalysed by acetyl-CoA acyltransferase: PFLUOLIPICF717125.
Coproporphyrin III <=> Fe-coproporphyrin III. Fe-coproporphyrin III + 2 H+ <=> Coproporphyrin III + Fe2+ (R11329, EC 4.99.1.9). Catalysed by protoporphyrin/coproporphyrin ferrochelatase: PFLUOLIPICF704545.
L-Tryptophan <=> L-Formylkynurenine. L-Tryptophan + Oxygen <=> L-Formylkynurenine (R00678, EC 1.13.11.11). Catalysed by tryptophan 2,3-dioxygenase: PFLUOLIPICF712770.
3-Hydroxy-L-kynurenine <=> 3-Hydroxyanthranilate. 3-Hydroxy-L-kynurenine + H2O <=> 3-Hydroxyanthranilate + L-Alanine (R02668, EC 3.7.1.3). Catalysed by kynureninase: PFLUOLIPICF712825.
Oxaloacetate <=> Phosphoenolpyruvate. ATP + Oxaloacetate <=> ADP + Phosphoenolpyruvate + CO2 (R00341, EC 4.1.1.49). Catalysed by phosphoenolpyruvate carboxykinase (ATP): PFLUOLIPICF707005.
2-C-Methyl-D-erythritol 4-phosphate <=> 4-(Cytidine 5'-diphospho)-2-C-methyl-D-erythritol. 2-C-Methyl-D-erythritol 4-phosphate + CTP <=> 4-(Cytidine 5'-diphospho)-2-C-methyl-D-erythritol + Diphosphate (R05633, EC 2.7.7.60). Catalysed by 2-C-methyl-D-erythritol 4-phosphate cytidylyltransferase: ispD (PFLUOLIPICF701915).
2-Phospho-4-(cytidine 5'-diphospho)-2-C-methyl-D-erythritol <=> 2-C-Methyl-D-erythritol 2,4-cyclodiphosphate. 2-Phospho-4-(cytidine 5'-diphospho)-2-C-methyl-D-erythritol <=> 2-C-Methyl-D-erythritol 2,4-cyclodiphosphate + CMP (R05637, EC 4.6.1.12). Catalysed by 2-C-methyl-D-erythritol 2,4-cyclodiphosphate synthase: ispF (PFLUOLIPICF701895).
Pyruvate <=> L-Alanine. L-Alanine + 2-Oxoglutarate <=> Pyruvate + L-Glutamate (R00258, EC 2.6.1.2). Catalysed by alanine-synthesizing transaminase: PFLUOLIPICF728300.
(6Z,9Z,12Z,15Z,18Z,21Z)-Tetracosahexaenoyl-CoA => (2E,6Z,9Z,12Z,15Z,18Z,21Z)-Tetracosaheptaenoyl-CoA. (6Z,9Z,12Z,15Z,18Z,21Z)-Tetracosahexaenoyl-CoA + Oxygen <=> (2E,6Z,9Z,12Z,15Z,18Z,21Z)-Tetracosaheptaenoyl-CoA + Hydrogen peroxide (R07934, EC 1.3.3.6). Catalysed by acyl-CoA oxidase: PFLUOLIPICF710710.
(6Z,9Z,12Z,15Z,18Z)-Tetracosapentaenoyl-CoA => (2E,6Z,9Z,12Z,15Z,18Z)-Tetracosahexaenoyl-CoA. (6Z,9Z,12Z,15Z,18Z)-Tetracosapentaenoyl-CoA + Oxygen <=> (2E,6Z,9Z,12Z,15Z,18Z)-Tetracosahexaenoyl-CoA + Hydrogen peroxide (R07950, EC 1.3.3.6). Catalysed by acyl-CoA oxidase: PFLUOLIPICF710710.
N-Acetyl-L-citrulline <=> L-Citrulline. N-Acetyl-L-citrulline + H2O <=> Acetate + L-Citrulline (R09107, EC 3.5.1.16). Catalysed by acetylornithine deacetylase: PFLUOLIPICF709585, PFLUOLIPICF717440.
Anthraniloyl-CoA <=> 2-Methylquinolin-4-ol. Anthraniloyl-CoA + 2 Malonyl-CoA <=> 2-Methylquinolin-4-ol + 3 CO2 + 3 CoA (R12049, EC 2.3.1.-). Catalysed by acyl carrier protein: PFLUOLIPICF706135.
Indoleglycerol phosphate <=> Indole. Indoleglycerol phosphate <=> Indole + D-Glyceraldehyde 3-phosphate (R02340, EC 4.2.1.20). Catalysed by tryptophan synthase alpha chain: trpA.
Acetyl phosphate <=> Acetyl-CoA. Acetyl-CoA + Orthophosphate <=> CoA + Acetyl phosphate (R00230, EC 2.3.1.8). Catalysed by phosphate acetyltransferase: PFLUOLIPICF704505.
Acetate <=> Acetyl-CoA. ATP + Acetate + CoA <=> AMP + Diphosphate + Acetyl-CoA (R00235, EC 6.2.1.1). Catalysed by acetyl-CoA synthetase: PFLUOLIPICF712525, PFLUOLIPICF714800, PFLUOLIPICF718090, PFLUOLIPICF726510.
L-4-Hydroxyphenylglycine + L-Arginine + L-Serine <=> Nocardicin G. 5 ATP + 3 L-4-Hydroxyphenylglycine + L-Arginine + L-Serine + H2O <=> 5 AMP + 5 Diphosphate + Nocardicin G + L-4-Hydroxyphenylglycyl-L-arginine (R10880). Catalysed by MbtH protein: PFLUOLIPICF716835.
5-Aminopentanal <=> 5-Aminopentanoate. 5-Aminopentanal + NAD+ + H2O <=> 5-Aminopentanoate + NADH + H+ (R12215, EC 1.2.1.19). Catalysed by aminobutyraldehyde dehydrogenase: PFLUOLIPICF702285, PFLUOLIPICF702310.
IMP <=> Inosine. IMP + H2O <=> Inosine + Orthophosphate (R01126, EC 3.1.3.5, 3.1.3.-). Catalysed by 5'-nucleotidase: PFLUOLIPICF728410; 5'/3'-nucleotidase: PFLUOLIPICF701885; GMP/IMP 5'-nucleotidase: PFLUOLIPICF706925.
AMP <=> Adenosine. AMP + H2O <=> Adenosine + Orthophosphate (R00183, EC 3.1.3.5). Catalysed by 5'-nucleotidase: PFLUOLIPICF728410; 5'/3'-nucleotidase: PFLUOLIPICF701885.
Inosine <=> Hypoxanthine. Inosine + Orthophosphate <=> Hypoxanthine + alpha-D-Ribose 1-phosphate (R01863, EC 2.4.2.1). Catalysed by purine/pyrimidine-nucleoside phosphorylase: PFLUOLIPICF716730.
2-trans,6-trans-Farnesal <=> Farnesoic acid. 2-trans,6-trans-Farnesal + NAD+ + H2O <=> Farnesoic acid + NADH + H+ (R08146, EC 1.2.1.3). Catalysed by aldehyde dehydrogenase (NAD+): PFLUOLIPICF718140, PFLUOLIPICF721905, PFLUOLIPICF726225.
L-Glutamine <=> Carbamoyl phosphate. 2 ATP + L-Glutamine + HCO3- + H2O <=> 2 ADP + Orthophosphate + L-Glutamate + Carbamoyl phosphate (R00575, EC 6.3.5.5). Catalysed by carbamoyl-phosphate synthase large subunit: carB (PFLUOLIPICF712410).
Carbamoyl phosphate <=> N-Carbamoyl-L-aspartate. Carbamoyl phosphate + L-Aspartate <=> Orthophosphate + N-Carbamoyl-L-aspartate (R01397, EC 2.1.3.2). Catalysed by aspartate carbamoyltransferase catalytic subunit: pyrB (PFLUOLIPICF710080).
N-Carbamoyl-L-aspartate <=> (S)-Dihydroorotate. (S)-Dihydroorotate + H2O <=> N-Carbamoyl-L-aspartate (R01993, EC 3.5.2.3). Catalysed by dihydroorotase: PFLUOLIPICF710075.
Orotate + 5-Phospho-alpha-D-ribose 1-diphosphate <=> Orotidine 5'-phosphate. Orotidine 5'-phosphate + Diphosphate <=> Orotate + 5-Phospho-alpha-D-ribose 1-diphosphate (R01870, EC 2.4.2.10). Catalysed by orotate phosphoribosyltransferase: pyrE (PFLUOLIPICF708990).
L-Histidine <=> Urocanate. L-Histidine <=> Urocanate + Ammonia (R01168, EC 4.3.1.3). Catalysed by histidine ammonia-lyase: PFLUOLIPICF706490.
(S)-Malate <=> Glyoxylate. (S)-Malate + CoA <=> Acetyl-CoA + H2O + Glyoxylate (R00472, EC 2.3.3.9). Catalysed by malate synthase: PFLUOLIPICF710745.
5-Hydroxy-2-oxo-4-ureido-2,5-dihydro-1H-imidazole-5-carboxylate <=> (S)-Allantoin. 5-Hydroxy-2-oxo-4-ureido-2,5-dihydro-1H-imidazole-5-carboxylate <=> (S)-Allantoin + CO2 (R06604, EC 4.1.1.97). Catalysed by 2-oxo-4-hydroxy-4-carboxy-5-ureidoimidazoline decarboxylase: PFLUOLIPICF716915.
L-Threonine <=> 2-Oxobutanoate. L-Threonine <=> 2-Oxobutanoate + Ammonia (R00996, EC 4.3.1.19). Catalysed by threonine dehydratase: PFLUOLIPICF709780, PFLUOLIPICF724730.
Ammonia <=> L-Glutamine. ATP + L-Glutamate + Ammonia <=> ADP + Orthophosphate + L-Glutamine (R00253, EC 6.3.1.2). Catalysed by glutamine synthetase: PFLUOLIPICF709650.
L-Aspartate 4-semialdehyde <=> L-2,4-Diaminobutanoate. L-Glutamate + L-Aspartate 4-semialdehyde <=> 2-Oxoglutarate + L-2,4-Diaminobutanoate (R06977, EC 2.6.1.76). Catalysed by diaminobutyrate-2-oxoglutarate transaminase: PFLUOLIPICF716830.
D-glycero-beta-D-manno-Heptose 7-phosphate <=> D-glycero-beta-D-manno-Heptose 1,7-bisphosphate. ATP + D-glycero-beta-D-manno-Heptose 7-phosphate <=> ADP + D-glycero-beta-D-manno-Heptose 1,7-bisphosphate (R05646, EC 2.7.1.167). Catalysed by D-beta-D-heptose 7-phosphate kinase / D-beta-D-heptose 1-phosphate adenosyltransferase: PFLUOLIPICF705930.
D-glycero-beta-D-manno-Heptose 1-phosphate <=> ADP-D-glycero-beta-D-manno-heptose. ATP + D-glycero-beta-D-manno-Heptose 1-phosphate <=> Diphosphate + ADP-D-glycero-beta-D-manno-heptose (R05644, EC 2.7.7.70). Catalysed by D-beta-D-heptose 7-phosphate kinase / D-beta-D-heptose 1-phosphate adenosyltransferase: PFLUOLIPICF705930.
(R)-Pantoate + beta-Alanine <=> Pantothenate. ATP + (R)-Pantoate + beta-Alanine <=> AMP + Diphosphate + Pantothenate (R02473, EC 6.3.2.1). Catalysed by pantoate--beta-alanine ligase: panC (PFLUOLIPICF712535).
Propanoyl-CoA <=> Propenoyl-CoA. Electron-transferring flavoprotein + Propanoyl-CoA <=> Reduced electron-transferring flavoprotein + Propenoyl-CoA (R04432, EC 1.3.8.1). Catalysed by butyryl-CoA dehydrogenase: PFLUOLIPICF722815.
Propanoyl-CoA <=> Propenoyl-CoA. Propanoyl-CoA + Oxygen <=> Propenoyl-CoA + Hydrogen peroxide (R12356, EC 1.3.3.6). Catalysed by acyl-CoA oxidase: PFLUOLIPICF710710.
3-Oxopropanoate <=> Acetyl-CoA. 3-Oxopropanoate + CoA + NAD+ <=> Acetyl-CoA + CO2 + NADH + H+ (R00705, EC 1.2.1.18, 1.2.1.27). Catalysed by malonate-semialdehyde dehydrogenase (acetylating) / methylmalonate-semialdehyde dehydrogenase: PFLUOLIPICF705000, PFLUOLIPICF712750, PFLUOLIPICF726480.
3-Oxopropanoate <=> Acetyl-CoA. 3-Oxopropanoate + CoA + NADP+ <=> Acetyl-CoA + CO2 + NADPH + H+ (R00706, EC 1.2.1.18). Catalysed by malonate-semialdehyde dehydrogenase (acetylating) / methylmalonate-semialdehyde dehydrogenase: PFLUOLIPICF705000, PFLUOLIPICF712750, PFLUOLIPICF726480.
O-Phospho-L-homoserine <=> L-Threonine. O-Phospho-L-homoserine + H2O <=> L-Threonine + Orthophosphate (R01466, EC 4.2.3.1). Catalysed by threonine synthase: PFLUOLIPICF723570.
Reduced FMN <=> FMN. Reduced FMN + NAD+ <=> FMN + NADH + H+ (R05705, EC 1.5.1.36). Catalysed by 4-hydroxyphenylacetate 3-hydroxylase, reductase component: PFLUOLIPICF718425.
5-Carboxymethyl-2-hydroxymuconate <=> 5-Carboxy-2-oxohept-3-enedioate (R04379, EC 5.3.3.10). Catalysed by 5-carboxymethyl-2-hydroxymuconate isomerase: PFLUOLIPICF718495, PFLUOLIPICF724035.
(8S)-3',8-Cyclo-7,8-dihydroguanosine 5'-triphosphate <=> Precursor Z. (8S)-3',8-Cyclo-7,8-dihydroguanosine 5'-triphosphate + H2O <=> Precursor Z + Diphosphate (R11372, EC 4.6.1.17). Catalysed by cyclic pyranopterin monophosphate synthase: moaC (PFLUOLIPICF703370).
Molybdopterin <=> Adenylated molybdopterin. ATP + Molybdopterin <=> Diphosphate + Adenylated molybdopterin (R09726, EC 2.7.7.75). Catalysed by molybdopterin adenylyltransferase: PFLUOLIPICF728190.
3-Aminopropanal <=> beta-Alanine. 3-Aminopropanal + NAD+ + H2O <=> beta-Alanine + NADH + H+ (R00904, EC 1.2.1.3). Catalysed by aldehyde dehydrogenase (NAD+): PFLUOLIPICF718140, PFLUOLIPICF721905, PFLUOLIPICF726225.
D-Glucose 1-phosphate <=> CDP-glucose. CTP + D-Glucose 1-phosphate <=> Diphosphate + CDP-glucose (R00956, EC 2.7.7.33). Catalysed by glucose-1-phosphate cytidylyltransferase: PFLUOLIPICF700140.
N4-Acetylaminobutanal <=> 4-Acetamidobutanoate. N4-Acetylaminobutanal + NAD+ + H2O <=> 4-Acetamidobutanoate + NADH + H+ (R05050, EC 1.2.1.3). Catalysed by aldehyde dehydrogenase (NAD+): PFLUOLIPICF718140, PFLUOLIPICF721905, PFLUOLIPICF726225.
3-Deoxy-D-manno-octulosonate 8-phosphate <=> 3-Deoxy-D-manno-octulosonate. 3-Deoxy-D-manno-octulosonate 8-phosphate + H2O <=> 3-Deoxy-D-manno-octulosonate + Orthophosphate (R03350, EC 3.1.3.45). Catalysed by 3-deoxy-D-manno-octulosonate 8-phosphate phosphatase (KDO 8-P phosphatase): PFLUOLIPICF703870.
D-Galactose <=> alpha-D-Galactose (R10619, EC 5.1.3.3). Catalysed by aldose 1-epimerase: PFLUOLIPICF726360.
dTDP-4-oxo-6-deoxy-D-glucose <=> dTDP-4-dehydro-beta-L-rhamnose (R06514, EC 5.1.3.13). Catalysed by dTDP-4-dehydrorhamnose 3,5-epimerase: PFLUOLIPICF706890.
UDP-2-acetamido-2,6-dideoxy-beta-L-talose <=> UDP-N-acetyl-beta-L-fucosamine (R10676, EC 5.1.3.28). Catalysed by UDP-N-acetyl-L-fucosamine synthase: PFLUOLIPICF700205.
Hydroxyproline <=> cis-4-Hydroxy-D-proline (R03296, EC 5.1.1.8). Catalysed by 4-hydroxyproline epimerase: PFLUOLIPICF722350.
2,5-Dioxopentanoate <=> 2-Oxoglutarate. 2,5-Dioxopentanoate + NADP+ + H2O <=> 2-Oxoglutarate + NADPH + H+ (R00264, EC 1.2.1.3). Catalysed by aldehyde dehydrogenase (NAD+): PFLUOLIPICF718140, PFLUOLIPICF721905, PFLUOLIPICF726225.
O-Phospho-L-serine <=> L-Serine. O-Phospho-L-serine + H2O <=> L-Serine + Orthophosphate (R00582, EC 3.1.3.3). Catalysed by phosphoserine / homoserine phosphotransferase: thrH.
Prephenate <=> L-Arogenate. Oxaloacetate + L-Arogenate <=> L-Aspartate + Prephenate (R01731, EC 2.6.1.57). Catalysed by aromatic-amino-acid transaminase: PFLUOLIPICF717660.
L-Ornithine <=> D-Ornithine (R00672, EC 5.1.1.10). Catalysed by amino-acid racemase: PFLUOLIPICF722725.
Hexadecanoic acid <=> Palmitoyl-CoA. ATP + Hexadecanoic acid + CoA <=> AMP + Palmitoyl-CoA + Diphosphate (R01280, EC 6.2.1.3). Catalysed by long-chain-fatty-acid---CoA ligase: PFLUOLIPICF714480, PFLUOLIPICF727845.
Ubiquinone + NADH + H+ => Ubiquinol + NAD+. Ubiquinone + NADH + H+ + 4 H+ <=> Ubiquinol + NAD+ + 4 H+ (R11945, EC 7.1.1.2). Catalysed by NADH-quinone oxidoreductase subunit A: PFLUOLIPICF720040; NADH-quinone oxidoreductase subunit B: PFLUOLIPICF720035; NADH-quinone oxidoreductase subunit E: PFLUOLIPICF720025; NADH-quinone oxidoreductase subunit L: PFLUOLIPICF719990.
Anthranilate <=> Catechol. Anthranilate + Oxygen + NADH + H+ <=> Catechol + Ammonia + CO2 + NAD+ (R00823, EC 1.14.12.1). Catalysed by anthranilate 1,2-dioxygenase reductase component: antC (PFLUOLIPICF712780).
Anthranilate <=> Catechol. Anthranilate + Oxygen + NADPH + H+ <=> Catechol + Ammonia + CO2 + NADP+ (R00825, EC 1.14.12.1). Catalysed by anthranilate 1,2-dioxygenase reductase component: antC.
2-Oxoadipate <=> Glutaryl-CoA. 2-Oxoadipate + CoA + NAD+ <=> Glutaryl-CoA + CO2 + NADH + H+ (R01933, EC 1.2.1.-). Catalysed by dihydrolipoyl dehydrogenase: PFLUOLIPICF718795, PFLUOLIPICF727955; 2-oxoglutarate dehydrogenase E2 component (dihydrolipoamide succinyltransferase): PFLUOLIPICF727960.
3-Dehydroshikimate <=> 3,4-Dihydroxybenzoate. 3-Dehydroshikimate <=> 3,4-Dihydroxybenzoate + H2O (R01627, EC 4.2.1.118). Catalysed by 3-dehydroshikimate dehydratase: PFLUOLIPICF712030.
Malonyl-[acyl-carrier protein] + Hexadecanoyl-[acp] <=> 3-Oxostearoyl-[acp]. Hexadecanoyl-[acp] + Malonyl-[acyl-carrier protein] <=> 3-Oxostearoyl-[acp] + Acyl-carrier protein + CO2 (R07762, EC 2.3.1.179, 2.3.1.41). Catalysed by 3-oxoacyl-[acyl-carrier-protein] synthase I: PFLUOLIPICF706195; 3-oxoacyl-[acyl-carrier-protein] synthase II: PFLUOLIPICF715115.
3-Oxostearoyl-[acp] <=> (3R)-3-Hydroxyoctadecanoyl-[acyl-carrier protein]. 3-Oxostearoyl-[acp] + NADPH + H+ <=> (3R)-3-Hydroxyoctadecanoyl-[acyl-carrier protein] + NADP+ (R07763, EC 1.1.1.100). Catalysed by 3-oxoacyl-[acyl-carrier protein] reductase: PFLUOLIPICF702965, fabG.
(3R)-3-Hydroxyoctadecanoyl-[acyl-carrier protein] <=> (2E)-Octadecenoyl-[acp]. (3R)-3-Hydroxyoctadecanoyl-[acyl-carrier protein] <=> (2E)-Octadecenoyl-[acp] + H2O (R07764, EC 2.3.1.-, 4.2.1.-). Catalysed by 3-hydroxyacyl-[acyl-carrier-protein] dehydratase: PFLUOLIPICF701970.
Retinol <=> Retinal. Retinol + NAD+ <=> Retinal + NADH + H+ (R02124, EC 1.1.1.1). Catalysed by alcohol dehydrogenase: PFLUOLIPICF718075.
